A KEGG organism pathway
Organism: Serratia marcescens SM39 (Prokaryotes > Bacteria > Enterobacteria > Serratia)
The steps and any description are KEGG's general ones. This genome's genes are matched to them by orthology.

[Reaction sequence 1]
1. L-Glutamate => gamma-L-Glutamyl-L-cysteine. ATP + L-Glutamate + L-Cysteine <=> ADP + Orthophosphate + gamma-L-Glutamyl-L-cysteine (R00894, EC 6.3.2.2). Catalysed by glutamate---cysteine ligase: gshA (SM39_0166); glutamate---cysteine ligase / carboxylate-amine ligase: SM39_2523.
2. gamma-L-Glutamyl-L-cysteine => Glutathione. ATP + gamma-L-Glutamyl-L-cysteine + Glycine <=> ADP + Orthophosphate + Glutathione (R00497, EC 6.3.2.3). Catalysed by glutathione synthase: gshB (SM39_3619).

[Further reactions]
- 5-Oxoproline => L-Glutamate. ATP + 5-Oxoproline + 2 H2O <=> ADP + Orthophosphate + L-Glutamate (R00251, EC 3.5.2.9). Catalysed by 5-oxoprolinase (ATP-hydrolysing) subunit A: SM39_0672; 5-oxoprolinase (ATP-hydrolysing) subunit B: SM39_0670; 5-oxoprolinase (ATP-hydrolysing) subunit C: SM39_0671.
- NADPH + Glutathione disulfide => NADP+ + Glutathione. 2 Glutathione + NADP+ <=> Glutathione disulfide + NADPH + H+ (R00115, EC 1.8.1.7). Catalysed by glutathione reductase (NADPH): gor (SM39_4174).
- Glutathione => Glutathione disulfide. Hydrogen peroxide + 2 Glutathione <=> Glutathione disulfide + 2 H2O (R00274, EC 1.11.1.9). Catalysed by glutathione peroxidase: btuE (SM39_1613), SM39_1633.
- Glutathione => Cys-Gly + L-Glutamate. Glutathione + H2O <=> Cys-Gly + L-Glutamate (R00494, EC 3.4.19.13). Catalysed by gamma-glutamyltranspeptidase / glutathione hydrolase: SM39_1926, ggt (SM39_0366).
- Cys-Gly => Glycine + L-Cysteine. Cys-Gly + H2O <=> L-Cysteine + Glycine (R00899, EC 3.4.11.1, 3.4.11.2, 3.4.11.23, 3.4.13.-). Catalysed by leucyl aminopeptidase: pepA (SM39_4833); aminopeptidase N: pepN (SM39_1188); dipeptidase D: pepD (SM39_0268); PepB aminopeptidase: pepB (SM39_3221).
- Glutathione + L-Amino acid => (5-L-Glutamyl)-L-amino acid + Cys-Gly. Glutathione + L-Amino acid <=> Cys-Gly + (5-L-Glutamyl)-L-amino acid (R01262, EC 2.3.2.2). Catalysed by gamma-glutamyltranspeptidase / glutathione hydrolase: SM39_1926, ggt.
- RX + Glutathione => R-S-Glutathione. RX + Glutathione <=> Halide + R-S-Glutathione (R03522, EC 2.5.1.18). Catalysed by glutathione S-transferase: gst (SM39_1685), SM39_2572, SM39_0872, SM39_3891, SM39_3760, SM39_1066.
- R-S-Glutathione => R-S-Cysteinylglycine + L-Glutamate. R-S-Glutathione + H2O <=> R-S-Cysteinylglycine + L-Glutamate (R03916, EC 2.3.2.2). Catalysed by gamma-glutamyltranspeptidase / glutathione hydrolase: SM39_1926, ggt.
- R-S-Cysteinylglycine => S-Substituted L-cysteine + Glycine. R-S-Cysteinylglycine + H2O <=> S-Substituted L-cysteine + Glycine (R04951, EC 3.4.11.1, 3.4.11.2, 3.4.11.23, 3.4.13.-). Catalysed by leucyl aminopeptidase: pepA; aminopeptidase N: pepN; dipeptidase D: pepD; PepB aminopeptidase: pepB.
- Glutathione <=> Cys-Gly + 5-Oxoproline (R11861, EC 4.3.2.7). Catalysed by glutathione-specific gamma-glutamylcyclotransferase: chaC (SM39_2374).
- Glutathione => Glutathione disulfide. 2 Glutathione + ROOH <=> Glutathione disulfide + H2O + ROH (R12578, EC 1.11.1.27). Catalysed by glutathione-dependent peroxiredoxin: SM39_4648.
- NADP+ => NADPH. Isocitrate + NADP+ <=> 2-Oxoglutarate + CO2 + NADPH + H+ (R00267, EC 1.1.1.42). Catalysed by isocitrate dehydrogenase: icdA (SM39_1506).
- NADP+ => NADPH. 6-Phospho-D-gluconate + NADP+ <=> D-Ribulose 5-phosphate + CO2 + NADPH + H+ (R01528, EC 1.1.1.44). Catalysed by 6-phosphogluconate dehydrogenase: gnd (SM39_1046).
- NADP+ => NADPH. beta-D-Glucose 6-phosphate + NADP+ <=> D-Glucono-1,5-lactone 6-phosphate + NADPH + H+ (R02736, EC 1.1.1.363, 1.1.1.49). Catalysed by glucose-6-phosphate 1-dehydrogenase: zwf (SM39_2240).
- L-Ornithine => Putrescine. L-Ornithine <=> Putrescine + CO2 (R00670, EC 4.1.1.17). Catalysed by ornithine decarboxylase: speF (SM39_4793), speC (SM39_3636).
- Putrescine => Spermidine. S-Adenosylmethioninamine + Putrescine <=> 5'-Methylthioadenosine + Spermidine (R01920, EC 2.5.1.16). Catalysed by spermidine synthase: speE (SM39_3599).
- Cadaverine => Aminopropylcadaverine. S-Adenosylmethioninamine + Cadaverine <=> 5'-Methylthioadenosine + Aminopropylcadaverine (R08359, EC 2.5.1.16). Catalysed by spermidine synthase: speE.

The pathway described above: Glutathione metabolism - Serratia marcescens SM39
KEGG pathway smar00480
Class: Metabolism > Metabolism of other amino acids

[Modules complete in this genome]
- Glutathione biosynthesis, glutamate => glutathione (M00118)
